Citrate cycle (TCA cycle) in an organism or community that the file does not name
Subsystem of Aliivibrio_sp_A26_bc70_testmultiplegenomes (TheMEMOLab/SalmonMicrobialGenomeAtlas_SMGA), a genome-scale metabolic model of an organism or community that the file does not name. It holds 11 reactions and 9 genes.
The model file names no subsystems; reactions are grouped by the subsystem or pathway that their identifiers have in BiGG, VMH, KEGG or MetaCyc, so a group may be only a fragment of its pathway.

1. S malate NAD plus oxidoreductase, EC 1.1.1.299, 1.1.1.37
   NAD+ + L-Malate <-> H+ + NADH + Oxaloacetate  (cytosol)
   Genes: Aliivibrio_sp._A26_bc70__testmultiplegenomes.RAST.CDS.2617

2. acetyl CoA oxaloacetate C acetyltransferase thioester hydrolysing, EC 2.3.3.1, 2.3.3.16, 2.3.3.3
   H2O + Acetyl-CoA + Oxaloacetate -> H+ + CoA + Citrate  (cytosol)
   Genes: Aliivibrio_sp._A26_bc70__testmultiplegenomes.RAST.CDS.2046

3. citrate hydro lyase cis aconitate forming, EC 4.2.1.3, 4.2.1.4
   Citrate <-> H2O + Cis-Aconitate  (cytosol)
   Genes: Aliivibrio_sp._A26_bc70__testmultiplegenomes.RAST.CDS.2457

4. isocitrate hydro lyase cis aconitate forming, EC 4.2.1.3
   Isocitrate <-> H2O + Cis-Aconitate  (cytosol)
   Genes: Aliivibrio_sp._A26_bc70__testmultiplegenomes.RAST.CDS.2457

5. Succinate CoA ligase ADP forming, EC 6.2.1.5
   ATP + CoA + Succinate <-> ADP + Phosphate + Succinyl-CoA  (cytosol)
   Genes: Aliivibrio_sp._A26_bc70__testmultiplegenomes.RAST.CDS.2038 and Aliivibrio_sp._A26_bc70__testmultiplegenomes.RAST.CDS.2039

6. succinyl CoA enzyme N6 dihydrolipoyllysine S succinyltransferase, EC 2.3.1.61
   Succinyl-CoA + Dihydrolipoamide <-> CoA + S-Succinyldihydrolipoamide  (cytosol)
   Genes: Aliivibrio_sp._A26_bc70__testmultiplegenomes.RAST.CDS.2040

7. R03316, EC 1.2.4.2
   3-Carboxy-1-hydroxypropyl-ThPP + Lipoamide <-> Thiamine diphosphate + S-Succinyldihydrolipoamide  (cytosol)
   Genes: Aliivibrio_sp._A26_bc70__testmultiplegenomes.RAST.CDS.2041

8. R00621, EC 1.2.4.2
   H+ + Thiamine diphosphate + 2-Oxoglutarate -> CO2 + 3-Carboxy-1-hydroxypropyl-ThPP  (cytosol)
   Genes: Aliivibrio_sp._A26_bc70__testmultiplegenomes.RAST.CDS.2041

9. S malate hydro lyase fumarate forming, EC 4.2.1.2
   L-Malate <-> H2O + Fumarate  (cytosol)
   Genes: Aliivibrio_sp._A26_bc70__testmultiplegenomes.RAST.CDS.1670

10. Isocitrate NADP plus oxidoreductase, EC 1.1.1.42
   NADP+ + Isocitrate <-> H+ + NADPH + Oxalatosuccinate(3-)  (cytosol)
   Genes: Aliivibrio_sp._A26_bc70__testmultiplegenomes.RAST.CDS.921

11. oxalosuccinate carboxy lyase 2 oxoglutarate forming, EC 1.1.1.42, 4.1.1.-
   H+ + Oxalatosuccinate(3-) -> CO2 + 2-Oxoglutarate  (cytosol)
   Genes: Aliivibrio_sp._A26_bc70__testmultiplegenomes.RAST.CDS.921